Cardiolipin Biosynthesis CL(10:0/14:0/14:0/a-17:0) (SMP0177438, PW179130)

Organism: Homo sapiens
Category: Metabolic

Summary:
Cardiolipin (CL) is an important component of the inner mitochondrial membrane where it constitutes about 20% of the total lipid composition. It is essential for the optimal function of numerous enzymes that are involved in mitochondrial energy metabolism (Wikipedia). Cardiolipin biosynthesis occurs mainly in the mitochondria, but there also exists an alternative synthesis route for CDP-diacylglycerol that takes place in the endoplasmic reticulum. This second route may supplement this pathway. All membrane-localized enzymes are coloured dark green in the image. First, dihydroxyacetone phosphate (or glycerone phosphate) from glycolysis is used by the cytosolic enzyme glycerol-3-phosphate dehydrogenase [NAD(+)] to synthesize sn-glycerol 3-phosphate. Second, the mitochondrial outer membrane enzyme glycerol-3-phosphate acyltransferase esterifies an acyl-group to the sn-1 position of sn-glycerol 3-phosphate to form 1-acyl-sn-glycerol 3-phosphate (lysophosphatidic acid or LPA). Third, the enzyme 1-acyl-sn-glycerol-3-phosphate acyltransferase converts LPA into phosphatidic acid (PA or 1,2-diacyl-sn-glycerol 3-phosphate) by esterifying an acyl-group to the sn-2 position of the glycerol backbone. PA is then transferred to the inner mitochondrial membrane to continue cardiolipin synthesis. Fourth, magnesium-dependent phosphatidate cytidylyltransferase catalyzes the conversion of PA into CDP-diacylglycerol. Fifth, CDP-diacylglycerol--glycerol-3-phosphate 3-phosphatidyltransferase synthesizes phosphatidylglycerophosphate (PGP). Sixth, phosphatidylglycerophosphatase and protein-tyrosine phosphatase dephosphorylates PGP to form phosphatidylglycerol (PG). Last, cardiolipin synthase catalyzes the synthesis of cardiolipin by transferring a phosphatidyl group from a second CDP-diacylglycerol to PG. It requires a divalent metal cation cofactor.

Proteins:
Glycerol-3-phosphate dehydrogenase [NAD(+)], cytoplasmic (GPD1, P21695); 1-Acyl-sn-glycerol-3-phosphate acyltransferase epsilon (AGPAT5, Q9NUQ2); Phosphatidate cytidylyltransferase 2 (CDS2, O95674); CDP-diacylglycerol--glycerol-3-phosphate 3-phosphatidyltransferase, mitochondrial (PGS1, Q32NB8); Phosphatidylglycerophosphatase and protein-tyrosine phosphatase 1 (PTPMT1, Q8WUK0); Cardiolipin synthase (CRLS1, Q9UJA2); Glycerol-3-phosphate acyltransferase

Genes in the diagram:
GPAM

Metabolites:
CDP-DG(10:0/14:0); Coenzyme A; Cytidine monophosphate; Cytidine triphosphate; Decanoyl-CoA; Dihydroxyacetone phosphate; Glycerol 3-phosphate; Hydrogen Ion; LysoPA(10:0/0:0); NAD; NADH; PA(10:0/14:0); PG(16:0/16:0); PGP(10:0/14:0); Phosphate; Pyrophosphate; Tetradecanoyl-CoA ; Water

Reactions among these elements:
1. Dihydroxyacetone phosphate + NADH => Glycerol 3-phosphate + NAD; catalysed by Glycerol-3-phosphate dehydrogenase [NAD(+)], cytoplasmic (GPD1)
2. Decanoyl-CoA + Glycerol 3-phosphate => Coenzyme A + LysoPA(10:0/0:0); catalysed by Glycerol-3-phosphate acyltransferase (GPAM), glycerol-3-phosphate acyltransferase
3. LysoPA(10:0/0:0) + Tetradecanoyl-CoA  => Coenzyme A + PA(10:0/14:0); catalysed by 1-Acyl-sn-glycerol-3-phosphate acyltransferase epsilon

References:
PMID 16678169, PMID 21173190, PMID 22409430, PMID 18238778, PMID 16460752, PMID 24549054, PMID 7772607, PMID 14702039, PMID 17974005